Alanine, aspartate and glutamate metabolism - Lactobacillus helveticus H10
KEGG pathway lhl00250
Organism: Lactobacillus helveticus H10 (Prokaryotes > Bacteria > Bacilli > Lactobacillus)
Derived from the reference map by orthology, which does not show that the pathway is active here.
Class: Metabolism > Amino acid metabolism

Reactions
Succinate semialdehyde => Succinate. Succinate semialdehyde + NAD+ + H2O <=> Succinate + NADH + H+ (R00713, EC 1.2.1.16). Catalysed by succinate-semialdehyde dehydrogenase / glutarate-semialdehyde dehydrogenase: LBHH_1654.
Succinate semialdehyde => Succinate. Succinate semialdehyde + NADP+ + H2O <=> Succinate + NADPH + H+ (R00714, EC 1.2.1.16, 1.2.1.79). Catalysed by succinate-semialdehyde dehydrogenase / glutarate-semialdehyde dehydrogenase: LBHH_1654.
L-Glutamate => L-Glutamine. ATP + L-Glutamate + Ammonia <=> ADP + Orthophosphate + L-Glutamine (R00253, EC 6.3.1.2). Catalysed by glutamine synthetase: LBHH_0612.
L-Glutamine => Ammonia + L-Glutamate. L-Glutamine + H2O <=> L-Glutamate + Ammonia (R00256, EC 3.5.1.2, 6.3.5.5). Catalysed by carbamoyl-phosphate synthase large subunit: carB2 (LBHH_0711), carB (LBHH_0903); carbamoyl-phosphate synthase small subunit: LBHH_0710, LBHH_0902; phosphoribosylformylglycinamidine synthase subunit PurQ / glutaminase: purQ (LBHH_0537).
L-Glutamine => Carbamoyl phosphate. 2 ATP + L-Glutamine + HCO3- + H2O <=> 2 ADP + Orthophosphate + L-Glutamate + Carbamoyl phosphate (R00575, EC 6.3.5.5). Catalysed by carbamoyl-phosphate synthase large subunit: carB2, carB; carbamoyl-phosphate synthase small subunit: LBHH_0710, LBHH_0902.
L-Glutamine => D-Glucosamine 6-phosphate. L-Glutamine + D-Fructose 6-phosphate <=> L-Glutamate + D-Glucosamine 6-phosphate (R00768, EC 2.6.1.16). Catalysed by glutamine---fructose-6-phosphate transaminase (isomerizing): LBHH_1635.
L-Glutamine => 5-Phosphoribosylamine. 5-Phosphoribosylamine + Diphosphate + L-Glutamate <=> L-Glutamine + 5-Phospho-alpha-D-ribose 1-diphosphate + H2O (R01072, EC 2.4.2.14). Catalysed by amidophosphoribosyltransferase: purL (LBHH_0539).
L-Aspartate => L-Alanine. L-Aspartate <=> L-Alanine + CO2 (R00397, EC 4.1.1.12). Catalysed by aspartate 4-decarboxylase: LBHH_1710.
L-Aspartate => L-Asparagine. ATP + L-Aspartate + Ammonia <=> AMP + Diphosphate + L-Asparagine (R00483, EC 6.3.1.1). Catalysed by aspartate--ammonia ligase: LBHH_1959.
L-Asparagine => L-Aspartate. L-Asparagine + H2O <=> L-Aspartate + Ammonia (R00485, EC 3.5.1.1). Catalysed by L-asparaginase: LBHH_1724.
L-Aspartate <=> D-Aspartate (R00491, EC 5.1.1.13). Catalysed by aspartate racemase: LBHH_1708, LBHH_1790, LBHH_1834.
L-Aspartate <=> L-Asparagine. ATP + L-Aspartate + L-Glutamine + H2O <=> AMP + Diphosphate + L-Asparagine + L-Glutamate (R00578, EC 6.3.5.4). Catalysed by asparagine synthase (glutamine-hydrolysing): LBHH_0165.
L-Aspartate => N6-(1,2-Dicarboxyethyl)-AMP. GTP + IMP + L-Aspartate <=> GDP + Orthophosphate + N6-(1,2-Dicarboxyethyl)-AMP (R01135, EC 6.3.4.4). Catalysed by adenylosuccinate synthase: LBHH_1956.
N6-(1,2-Dicarboxyethyl)-AMP => Fumarate. N6-(1,2-Dicarboxyethyl)-AMP <=> Fumarate + AMP (R01083, EC 4.3.2.2). Catalysed by adenylosuccinate lyase: LBHH_1955.
L-Aspartate => N-Carbamoyl-L-aspartate. Carbamoyl phosphate + L-Aspartate <=> Orthophosphate + N-Carbamoyl-L-aspartate (R01397, EC 2.1.3.2). Catalysed by aspartate carbamoyltransferase catalytic subunit: pyrB (LBHH_0708).
